Adenine and Adenosine Salvage II (PW686778)

Organism: Bacteroides plebeius
Category: Metabolic
Propagated by homology from PW002071

Description
The salvage of adenine begins with adenine being transporter into the cytosol through a adeP hydrogen symporter. Once in the cytosol adenine is degraded by reacting with a ribose-1-phosphate through an adenosine phosphorylase resulting in the release of a phosphate and adenosine. Adenosine is then deaminated by reacting with water, a hydrogen ion and an adenosine deaminase resulting in the release of an ammonium and a inosine . Inosine can then be phosphorylated through an ATP driven inosine kinase resulting in the release of an ADP, a hydrogen ion and a IMP